beta-Alanine metabolism in Butyricimonas synergistica 2 (metagenomic species pangenome msp_0151)
Subsystem of Gut microbiome atlas model msp_0151, a genome-scale metabolic model of Butyricimonas synergistica 2 (metagenomic species pangenome msp_0151). It holds 5 reactions.
The model file names no subsystems; reactions are grouped by the subsystem or pathway that their identifiers have in BiGG, VMH, KEGG or MetaCyc, so a group may be only a fragment of its pathway.

1. beta-Aminopropion aldehyde:NAD+ oxidoreductase (rxn00653), EC 1.2.1.3
   H2O + NAD + 3-Aminopropanal => NADH + 2 H+ + beta-Alanine  (cytosol)

2. L-Lysine:beta-alanine ligase (AMP-forming) (rxn00659), EC 6.3.2.11
   ATP + L-Lysine + beta-Alanine => PPi + AMP + beta-Alanyl-L-lysine  (cytosol)

3. L-Arginine:beta-alanine ligase (AMP-forming) (rxn00661), EC 6.3.2.11
   ATP + L-Arginine + beta-Alanine => PPi + AMP + beta-Alanyl-L-arginine  (cytosol)

4. (R)-Pantoate:beta-alanine ligase (AMP-forming) (rxn01791), EC 6.3.2.1
   ATP + beta-Alanine + Pantoate => PPi + AMP + PAN  (cytosol)

5. Propanoyl-CoA:(acceptor) 2,3-oxidoreductase (rxn00673), EC 1.3.99.3
   Acrylyl-CoA + FADH2 => FAD + Propionyl-CoA  (cytosol)